AGORA2 Acinetobacter baumannii AB 909 01 7: Vitamin B2 metabolism
Organism: Acinetobacter baumannii AB 909 01 7
13 reactions and 13 genes.

reaction | equation | compartment | EC | gene rule | PMID
3,4-Dihydroxy-2-butanone-4-phosphate synthase | D-ribulose 5-phosphate(2-) => 3,4-dihydroxy-2-butanone 4-phosphate + Formate + proton | cytosol | 4.1.99.12 | 1221269.3."2625_6.peg or 1221269.3.3342_6".peg | -
riboflavin synthase | 4-(1-D-Ribitylamino)-5-aminouracil + 3,4-dihydroxy-2-butanone 4-phosphate => 6,7-Dimethyl-8-(1-D-ribityl)lumazine + 2 Water + hydrogenphosphate | cytosol | 2.5.1.9 | 1221269.3.3341_8.peg | -
riboflavin synthase | 2 6,7-Dimethyl-8-(1-D-ribityl)lumazine => 4-(1-D-Ribitylamino)-5-aminouracil + Riboflavin | cytosol | 2.5.1.9 | 1221269.3.951_10.peg | -
Riboflavin Kinase | ATP + Riboflavin => ADP + FMN + proton | cytosol | 2.7.1.26 | 1221269.3.3236_17_19.peg | -
FMN Adenylyltransferase | ATP + FMN + proton => Flavin adenine dinucleotide oxidized + Diphosphate | cytosol | 2.7.7.2 | 1221269.3.3236_17_19.peg | -
FMN reductase | FMN + proton + Nicotinamide adenine dinucleotide - reduced => Reduced FMN + Nicotinamide adenine dinucleotide | cytosol | 1.5.1.29 | B765_RS0105345 | -
diaminohydroxyphosphoribosylaminopryrimidine deaminase (25drapp) | 2,5-Diamino-6-(ribosylamino)-4-(3H)-pyrimidinone 5-phosphate + Water + proton => 5-Amino-6-(5-phosphoribosylamino)uracil + Ammonium | cytosol | 3.5.4.26 | 1221269.3.949_2_5.peg | -
5-amino-6-(5-phosphoribosylamino)uracil reductase | 5-Amino-6-(5-phosphoribosylamino)uracil + proton + Nicotinamide adenine dinucleotide phosphate - reduced => 5-Amino-6-(5-phosphoribitylamino)uracil + Nicotinamide adenine dinucleotide phosphate | cytosol | 1.1.1.193 | 1221269.3.949_2_5.peg | -
pyrimidine phosphatase | 5-Amino-6-(5-phosphoribitylamino)uracil + Water => 4-(1-D-Ribitylamino)-5-aminouracil + hydrogenphosphate | cytosol | 3.1.3.- | - | -
GTP cyclohydrolase II | GTP + 3 Water => 2,5-Diamino-6-hydroxy-4-(5-phosphoribosylamino)-pyrimidine + Formate + 2 proton + Diphosphate | cytosol | 3.5.4.25 | 1221269.3."1109.peg or 1221269.3.2827.peg or 1221269.3.3342_6".peg | -
diaminohydroxyphosphoribosylaminopyrimidine deaminase | 2,5-Diamino-6-hydroxy-4-(5-phosphoribosylamino)-pyrimidine + Water + proton => 5-Amino-6-(5-phosphoribosylamino)uracil + Ammonium | cytosol | 3.5.4.26 | B765_RS0104855 and B765_RS0104855 | -
GTP diphosphokinase | ATP + GTP => AMP + Guanosine 3-diphosphate 5-triphosphate + proton | cytosol | 2.7.6.5 | B765_RS0105765 or B765_RS0114180 | -
5-Nucleotidase (dTMP) | Water + NMN => hydrogenphosphate + N-Ribosylnicotinamide | cytosol | 3.1.3.35, 3.1.3.5, 3.1.3.89 | B765_RS0101365 | -